AGORA2 Clostridium sp MSTE9: Cell wall biosynthesis
Organism: Clostridium sp MSTE9
29 reactions and 19 genes.

reaction | equation | compartment | EC | gene rule | PMID
CDPGLYCGPT: CDP-glycerol polyglycerophosphate glycerophosphotransferase | N-Acetyl-beta-D-mannosaminyl-1,4-N-acetyl-D- glucosaminyldiphosphoundecaprenol + 45 CDPglycerol ⇌ 45 CMP + 45 H+ + Prenol-45n teichoic acid | cytosol | - | - | -
ALAPGPL: D-alanine-polyphosphoribitol ligase | 45 D-alanine + 45 ATP + Prenol-45n teichoic acid → 45 AMP + 45 H2O + 45 Diphosphate + Prenol-45n teichoic acid-alanine substituted | cytosol | - | - | -
TECAAE: Teichoic acid D-alanine substituted export | Peptidoglycan polymer (n-1 subunits) + Prenol-45n teichoic acid-alanine substituted ⇌ glycerol teichoic acid (n=45), linked, D-ala substituted + Undecaprenyl phosphate | cytosol | - | unknown gene and HMPREF1141_RS05895 | -
ACGAMT: UDP-N-acetylglucosamine:undecaprenylphosphate N-acetylglucosamine -1-phosphate transferase | UDP-N-acetyl-alpha-D-glucosamine(2-) + Undecaprenyl phosphate → UMP + Undecaprenyl diphospho N-acetyl-glucosamine | cytosol | 2.7.8.33 | - | -
TECA4S: Minor teichoic acid synthesis (n=30) | H2O + 30 UDP-N-acetyl-D-galactosamine(2-) + 30 UDPglucose ⇌ minor teichoic acid (acetylgalactosamine glucose phosphate, n=30) + 30 UDP + 30 UMP | cytosol | - | - | -
PAPPT2: phospho-N-acetylmuramoyl-pentapeptide-transferase (gamma-glutamate) | UDP-N-acetylmuramoyl-L-alanyl-gamma-D-glutamyl-L-lysyl-D-alanyl-D-alanine + Undecaprenyl phosphate → Undecaprenyl-diphospho-N-acetylmuramoyl-L-alanyl-gamma-D-glutamyl-L-lysyl-D-alanyl-D-alanine + UMP | cytosol | 2.7.8.13 | HMPREF1141_RS07920 | -
UAGPT2: UDP-N-acetylglucosamine-N-acetylmuramyl-(pentapeptide)pyrophosphoryl-undecaprenol N-acetylglucosamine transferase | Undecaprenyl-diphospho-N-acetylmuramoyl-L-alanyl-gamma-D-glutamyl-L-lysyl-D-alanyl-D-alanine + UDP-N-acetyl-alpha-D-glucosamine(2-) → H+ + Undecaprenyl-diphospho-N-acetylmuramoyl-(N-acetylglucosamine)-L-alanyl-gamma-D-glutamyl-L-lysyl-D-alanyl-D-alanine + UDP | cytosol | 2.4.1.227 | HMPREF1141_RS07930 | -
GLNSP2: glutamine synthetase (uaaGgla) | ATP + Ammonium + Undecaprenyl-diphospho-N-acetylmuramoyl-(N-acetylglucosamine)-L-alanyl-gamma-D-glutamyl-L-lysyl-D-alanyl-D-alanine → ADP + H+ + phosphate + Undecaprenyl-diphospho-N-acetylmuramoyl-(N-acetylglucosamine)-L-alanyl-D-isoglutaminyl-L-lysyl-D-alanyl-D-alanine | cytosol | 6.3.1.2 | HMPREF1141_RS12750 | -
PAPPT3: phospho-N-acetylmuramoyl-pentapeptide-transferase (meso-2,6-diaminopimelate) | Undecaprenyl phosphate + UDP-N-acetylmuramoyl-L-alanyl-D-glutamyl-meso-2,6-diaminopimeloyl-D-alanyl-D-alanine → Undecaprenyl-diphospho-N-acetylmuramoyl-L-alanyl-D-glutamyl-meso-2,6-diaminopimeloyl-D-alanyl-D-alanine + UMP | cytosol | 2.7.8.13 | HMPREF1141_RS07920 | -
UAGPT3: UDP-N-acetylglucosamine-N-acetylmuramyl-(pentapeptide)pyrophosphoryl-undecaprenol N-acetylglucosamine transferase | UDP-N-acetyl-alpha-D-glucosamine(2-) + Undecaprenyl-diphospho-N-acetylmuramoyl-L-alanyl-D-glutamyl-meso-2,6-diaminopimeloyl-D-alanyl-D-alanine → H+ + Undecaprenyl-diphospho-N-acetylmuramoyl-(N-acetylglucosamine)-L-ala-D-glu-meso-2,6-diaminopimeloyl-D-ala-D-ala + UDP | cytosol | 2.4.1.227 | HMPREF1141_RS07930 | -
GLNSP3: glutamine synthetase (uaagmda) | ATP + Ammonium + Undecaprenyl-diphospho-N-acetylmuramoyl-(N-acetylglucosamine)-L-ala-D-glu-meso-2,6-diaminopimeloyl-D-ala-D-ala → ADP + H+ + phosphate + Undecaprenyl-diphospho-N-acetylmuramoyl-(N-acetylglucosamine)-L-alanyl-D-glutaminyl-meso-2,6-diaminopimeloyl-D-alanyl-D-alanine | cytosol | 6.3.1.2 | HMPREF1141_RS12750 | -
PEPGLY: Peptidoglycan subunit synthesis | Peptidoglycan polymer (n-1 subunits) + H+ + Undecaprenyl-diphospho-N-acetylmuramoyl-(N-acetylglucosamine)-L-ala-D-glu-meso-2,6-diaminopimeloyl-D-ala-D-ala → Peptidoglycan polymer (n subunits) + CO2 + Undecaprenyl diphosphate | cytosol | - | HMPREF1141_RS00745 | -
UDCPDP: undecaprenyl-diphosphatase | H2O + Undecaprenyl diphosphate → H+ + phosphate + Undecaprenyl phosphate | cytosol | 3.6.1.27 | HMPREF1141_RS10290 or HMPREF1141_RS03285 | -
TECAGE: Teichoic acid glucose substituted export | Peptidoglycan polymer (n-1 subunits) + Prenol-45n teichoic acid-glucose substituted ⇌ glycerol teichoic acid (n=45), linked, glucose substituted + Undecaprenyl phosphate | cytosol | - | unknown gene and HMPREF1141_RS05895 | -
TECAUE: Teichoic acid unsubstituted export | Peptidoglycan polymer (n-1 subunits) + Prenol-45n teichoic acid ⇌ glycerol teichoic acid (n=45), linked, unsubstituted + Undecaprenyl phosphate | cytosol | - | HMPREF1141_RS05895 and unknown gene | -
PGPGT: Polyglycerol-phosphate alpha-glucosyltransferase | Prenol-45n teichoic acid + 45 UDPglucose ⇌ 45 H+ + Prenol-45n teichoic acid-glucose substituted + 45 UDP | cytosol | - | - | -
G1PACT: glucosamine-1-phosphate N-acetyltransferase | Acetyl-CoA + D-Glucosamine 1-phosphate → N-Acetyl-D-glucosamine 1-phosphate + CoA + H+ | cytosol | 2.3.1.157 | HMPREF1141_RS02080 and (HMPREF1141_RS02080 or HMPREF1141_RS01500) | -
GLNSP1: glutamine synthetase (uaaAgld) | ATP + Ammonium + Undecaprenyl-diphospho-N-acetylmuramoyl-(N-acetylglucosamine)-L-alanyl-D-glutamyl-L-lysyl-D-alanyl-D-alanine → ADP + H+ + phosphate + Undecaprenyl-diphospho-N-acetylmuramoyl-(N-acetylglucosamine)-L-alanyl-D-glutaminyl-L-lysyl-D-alanyl-D-alanine | cytosol | 6.3.1.2 | HMPREF1141_RS12750 | -
HDG3PACT: Hexadecanoyl(palmitoyl)-glycerol-3-phosphate O-acyltransferase | Glycerol 3-phosphate + fa6coa,Iso-C16:0 CoA Isohexadecanoyl-CoA ⇌ 1-hexadecanoyl-sn-glycerol 3-phosphate + CoA | cytosol | - | HMPREF1141_RS09020 and HMPREF1141_RS10475 | -
PGAMT: phosphoglucosamine mutase | D-Glucosamine 1-phosphate ⇌ D-Glucosamine 6-phosphate | cytosol | 5.4.2.10 | HMPREF1141_RS02885 | -
SGAT: Stearoyl-glycerol-3-phosphate O-acyltransferase | Glycerol 3-phosphate + Stearoyl-CoA (n-C18:0CoA) → 1-octadecanoyl-sn-glycerol 3-phosphate + CoA | cytosol | - | HMPREF1141_RS09020 and HMPREF1141_RS10475 | -
TDG3PACT: Tetradecanoyl-CoA(myristoyl)-glycerol-3-phosphate O-acyltransferase | Glycerol 3-phosphate + Tetradecanoyl-CoA (n-C14:0CoA) ⇌ 1-tetradecanoyl-sn-glycerol 3-phosphate + CoA | cytosol | - | HMPREF1141_RS10475 and HMPREF1141_RS09020 | -
UAPGR: UDP-N-acetylenolpyruvoylglucosamine reductase | H+ + NADPH + UDP-N-acetyl-3-O-(1-carboxyvinyl)-D-glucosamine → NADP+ + UDP-N-acetylmuramate | cytosol | 1.1.1.158 | HMPREF1141_RS06420 | -
UAMAS: UDP-N-acetylmuramoyl-L-alanine synthetase | L-alanine + ATP + UDP-N-acetylmuramate → ADP + H+ + phosphate + UDP-N-acetylmuramoyl-L-alanine | cytosol | 6.3.2.8 | HMPREF1141_RS01350 | -
UAMAGS: UDP-N-acetylmuramoyl-L-alanyl-D-glutamate synthetase | ATP + D-Glutamate + UDP-N-acetylmuramoyl-L-alanine → ADP + H+ + phosphate + UDP-N-acetylmuramoyl-L-alanyl-D-glutamate | cytosol | 6.3.2.9 | HMPREF1141_RS04230 | -
UAAGDS: UDP-N-acetylmuramoyl-L-alanyl-D-glutamyl-meso-2,6-diaminopimelate synthetase | meso-2,6-Diaminoheptanedioate + ATP + UDP-N-acetylmuramoyl-L-alanyl-D-glutamate → ADP + H+ + phosphate + UDP-N-acetylmuramoyl-L-alanyl-D-gamma-glutamyl-meso-2,6-diaminopimelate | cytosol | 6.3.2.13 | HMPREF1141_RS15395 | -
UGMDDS: UDP-N-acetylmuramoyl-L-alanyl-D-glutamyl-meso-2,6-diaminopimeloyl-D-alanyl-D-alanine synthetase | D-Alanyl-D-alanine + ATP + UDP-N-acetylmuramoyl-L-alanyl-D-gamma-glutamyl-meso-2,6-diaminopimelate → ADP + H+ + phosphate + UDP-N-acetylmuramoyl-L-alanyl-D-glutamyl-meso-2,6-diaminopimeloyl-D-alanyl-D-alanine | cytosol | 6.3.2.15 | - | -
UDCPDPS: Undecaprenyl diphosphate synthase | Farnesyl diphosphate + 8 Isopentenyl diphosphate → 8 Diphosphate + Undecaprenyl diphosphate | cytosol | 2.5.1.31 | HMPREF1141_RS07745 or HMPREF1141_RS00820 | -
URFGTT | 2-Octaprenyl-6-methoxy-1,4-benzoquinone + S-Adenosyl-L-methionine → 2-Octaprenyl-3-methyl-6-methoxy-1,4-benzoquinone + S-Adenosyl-L-homocysteine + H+ | cytosol | 2.1.1.- | HMPREF1141_RS11475 | -

Genes: HMPREF1141_RS02080, HMPREF1141_RS01500, HMPREF1141_RS12750, HMPREF1141_RS09020, HMPREF1141_RS10475, HMPREF1141_RS07920, HMPREF1141_RS00745, HMPREF1141_RS02885, HMPREF1141_RS05895, HMPREF1141_RS15395, HMPREF1141_RS07930, HMPREF1141_RS04230, HMPREF1141_RS01350, HMPREF1141_RS06420, HMPREF1141_RS10290, HMPREF1141_RS03285, HMPREF1141_RS07745, HMPREF1141_RS00820, HMPREF1141_RS11475